# Cardiolipin Biosynthesis CL(10:0/i-17:0/18:0/i-22:0) (SMP0181906, PW183598)

Organism: Homo sapiens
Category: Metabolite Pathway / Metabolic

## Summary
Cardiolipin (CL) is an important component of the inner mitochondrial membrane where it constitutes about 20% of the total lipid composition. It is essential for the optimal function of numerous enzymes that are involved in mitochondrial energy metabolism (Wikipedia). Cardiolipin biosynthesis occurs mainly in the mitochondria, but there also exists an alternative synthesis route for CDP-diacylglycerol that takes place in the endoplasmic reticulum. This second route may supplement this pathway. All membrane-localized enzymes are coloured dark green in the image. First, dihydroxyacetone phosphate (or glycerone phosphate) from glycolysis is used by the cytosolic enzyme glycerol-3-phosphate dehydrogenase [NAD(+)] to synthesize sn-glycerol 3-phosphate. Second, the mitochondrial outer membrane enzyme glycerol-3-phosphate acyltransferase esterifies an acyl-group to the sn-1 position of sn-glycerol 3-phosphate to form 1-acyl-sn-glycerol 3-phosphate (lysophosphatidic acid or LPA). Third, the enzyme 1-acyl-sn-glycerol-3-phosphate acyltransferase converts LPA into phosphatidic acid (PA or 1,2-diacyl-sn-glycerol 3-phosphate) by esterifying an acyl-group to the sn-2 position of the glycerol backbone. PA is then transferred to the inner mitochondrial membrane to continue cardiolipin synthesis. Fourth, magnesium-dependent phosphatidate cytidylyltransferase catalyzes the conversion of PA into CDP-diacylglycerol. Fifth, CDP-diacylglycerol--glycerol-3-phosphate 3-phosphatidyltransferase synthesizes phosphatidylglycerophosphate (PGP). Sixth, phosphatidylglycerophosphatase and protein-tyrosine phosphatase dephosphorylates PGP to form phosphatidylglycerol (PG). Last, cardiolipin synthase catalyzes the synthesis of cardiolipin by transferring a phosphatidyl group from a second CDP-diacylglycerol to PG. It requires a divalent metal cation cofactor.

## References
PMID 16678169, PMID 21173190, PMID 22409430, PMID 18238778, PMID 24549054, PMID 7772607, PMID 14702039, PMID 17974005